Aminobenzoate degradation in Escherichia coli O81 (strain ED1a)
Subsystem of Path2Models BMID000000141220, a genome-scale metabolic model of Escherichia coli O81 (strain ED1a). It holds 9 reactions and 11 genes.
The model assigns no subsystems; reactions are grouped by the KEGG pathway of their KEGG reaction, so a group may be only a fragment of its pathway. Arrows are two-way because the pipeline did not curate directions.

- H2O + crotonoyl-CoA(4-) <-> (S)-3-hydroxybutanoyl-CoA(4-) in the intracellular. (S)-3-Hydroxybutanoyl-CoA hydro-lyase (EC 4.2.1.-, 4.2.1.116, 4.2.1.17, 4.2.1.55), encoded by ECED1_2804 or ECED1_4548.
- H2O + 4-nitrophenyl phosphate <-> H(+) + 4-nitrophenolate + phosphate in the intracellular. 4-Nitrophenyl phosphate phosphohydrolase (EC 3.1.3.1, 3.1.3.2, 3.1.3.41), encoded by ECED1_0406 or ECED1_1064 or ECED1_4780.
- H2O + parathion <-> 2 H(+) + diethylthiophosphate + 4-nitrophenolate in the intracellular. R05421 (EC 3.1.8.1), encoded by MetaCyc_GJCU_2372_MONOMER.
- H2O + diethylthiophosphate <-> H(+) + diethylphosphate + hydrogen sulfide in the intracellular. R05486, no gene assigned.
- H2O + paraoxon <-> 2 H(+) + diethylphosphate + 4-nitrophenolate in the intracellular. R05548 (EC 3.1.8.1), encoded by MetaCyc_GJCU_2372_MONOMER.
- H2O + Benzoyl phosphate <-> 2 H(+) + benzoate + phosphate in the intracellular. Benzoyl phosphate phosphohydrolase (EC 3.6.1.7), encoded by ECED1_0991.
- acetate + 3-hydroxy-5- oxohexanoyl-CoA <-> acetyl-CoA(4-) + 3-hydroxy-5-oxohexanoate in the intracellular. 3-hydroxy-5-oxohexanoyl-CoA:acetate CoA-transferase (EC 2.8.3.-, 2.8.3.8), encoded by ECED1_2687 or ECED1_2688.
- H2O + 4-sulfomuconolactone <-> H(+) + maleylacetate + HSO(3)(-) in the intracellular. R05420 (EC 3.1.1.-, 3.1.1.92), encoded by ECED1_0499.
- 3 H(+) + anthranilate + dioxygen + NADPH <-> CO(2) + NH4(+) + catechol + NADP(+) in the intracellular. Anthranilate,NADPH:oxygen oxidoreductase (1,2-hydroxylating, deaminating, decarboxylating) (EC 1.14.12.1), encoded by MetaCyc_GJCU_3016_MONOMER.

Genes: ECED1_2804, ECED1_4548, ECED1_0406, ECED1_1064, ECED1_4780, ECED1_0991, ECED1_2687, ECED1_2688, ECED1_0499, MetaCyc_GJCU_2372_MONOMER, MetaCyc_GJCU_3016_MONOMER